One subsystem of SRR9222212.asm1 (Gibbons-Lab/2021_microbiome_course_data), a genome-scale metabolic model of an organism or community that the file does not name: 4 reactions and 4 genes.
The model file names no subsystems; reactions are grouped by the subsystem or pathway that their identifiers have in BiGG, VMH, KEGG or MetaCyc, so a group may be only a fragment of its pathway.

reaction | equation | compartment | EC | gene rule | PMID
Deoxycytidine kinase | ATP + Deoxycytidine → ADP + DCMP + H+ | cytosol | 2.7.1.145, 2.7.1.213, 2.7.1.74 | k141_50_70 | -
Phosphoribosylformylglycinamidine synthase | ATP + N2-Formyl-N1-(5-phospho-D-ribosyl)glycinamide + L-Glutamine + H2O → ADP + 2-(Formamido)-N1-(5-phospho-D-ribosyl)acetamidine + L-Glutamate + 2 H+ + Phosphate | cytosol | 6.3.5.3 | k141_130_25 or (k141_130_25 and k141_89_8) | -
Phosphoribosylaminoimidazole synthetase | ATP + 2-(Formamido)-N1-(5-phospho-D-ribosyl)acetamidine → ADP + 5-amino-1-(5-phospho-D-ribosyl)imidazole + H+ + Phosphate | cytosol | 6.3.3.1 | k141_130_21 | -
Uricase | 2 H2O + O2 + Urate → Allantoin + CO2 + Hydrogen peroxide | cytosol | 1.7.3.3 | - | -

Subsystem: Nucleotides and nucleic acids